One subsystem of Lactobacillus salivarius strain LMG 14476 (Tjmoutinho/Lactobacillus), a genome-scale metabolic model of Ligilactobacillus salivarius: 4 reactions and 3 genes.
The model file names no subsystems; reactions are grouped by the subsystem or pathway that their identifiers have in BiGG, VMH, KEGG or MetaCyc, so a group may be only a fragment of its pathway.

- NAD + Glycerate ⇌ NADH + H+ + Tartronate semialdehyde in the cytosol. (R)-Glycerate:NAD+ oxidoreductase (EC 1.1.1.60), encoded by 1624__SBML_DOT0SBML_DOT__peg_._435 or 1624__SBML_DOT0SBML_DOT__peg_._435.
- NADP + Glycerate ⇌ NADPH + H+ + Tartronate semialdehyde in the cytosol. (R)-Glycerate:NADP+ oxidoreductase (EC 1.1.1.60), encoded by 1624__SBML_DOT0SBML_DOT__peg_._435 or 1624__SBML_DOT0SBML_DOT__peg_._435.
- NAD + Glycine + Tetrahydrofolate ⇌ NADH + CO2 + NH3 + 5-10-Methylenetetrahydrofolate in the cytosol. glycine synthase (EC 1.4.4.2, 1.8.1.4, 2.1.2.10), encoded by 1624__SBML_DOT0SBML_DOT__peg_._709.
- H2O + 2-Phosphoglycolate → Phosphate + Glycolate in the cytosol. 2-Phosphoglycolate phosphohydrolase (EC 3.1.3.18), encoded by 1624__SBML_DOT0SBML_DOT__peg_._1633.

Subsystem: Glyoxylate and dicarboxylate metabolism